Base excision repair - Streptomyces sp. YIM 121038
KEGG pathway styi03410
Organism: Streptomyces sp. YIM 121038 (Prokaryotes > Bacteria > Actinomycetota > Streptomyces)
Genes are placed on KEGG's reference pathway by orthology. The organism may not use every step.
Class: Genetic Information Processing > Replication and repair

[Genes]
  pdg (C9F11_22840): (GenBank) Ultraviolet N-glycosylase/AP lyase [K10773; EC 3.2.2.-, 4.2.99.18]
  ung1 (C9F11_07015): (GenBank) Uracil-DNA glycosylase [K03648; EC 3.2.2.27]
  ung2 (C9F11_36885): (GenBank) Uracil-DNA glycosylase [K03648; EC 3.2.2.27]
  mutY (C9F11_23450): (GenBank) A/G-specific adenine glycosylase [K03575; EC 3.2.2.31]
  C9F11_09790: 3-methyladenine DNA glycosylase [K03652; EC 3.2.2.21]
  fpg1 (C9F11_28995): (GenBank) Formamidopyrimidine-DNA glycosylase 1 [K10563; EC 3.2.2.23, 4.2.99.18]
  fpg2 (C9F11_34660): (GenBank) putative formamidopyrimidine-DNA glycosylase-like protein [K10563; EC 3.2.2.23, 4.2.99.18]
  nei1 (C9F11_14715): (GenBank) Endonuclease 8 1 [K05522; EC 3.2.2.-, 4.2.99.18]
  nei2 (C9F11_29655): (GenBank) Endonuclease 8 1 [K05522; EC 3.2.2.-, 4.2.99.18]
  adaA (C9F11_31160): (GenBank) Bifunctional transcriptional activator/DNA repair enzyme AdaA [K13529; EC 3.2.2.21]
  alkA (C9F11_32075): (GenBank) DNA-3-methyladenine glycosylase 2 [K13529; EC 3.2.2.21]
  tag (C9F11_26560): (GenBank) DNA-3-methyladenine glycosylase 1 [K01246; EC 3.2.2.20]
  C9F11_02340: Uracil DNA glycosylase superfamily protein [K21929; EC 3.2.2.27]
  exoA (C9F11_17500): (GenBank) Exodeoxyribonuclease [K01142; EC 3.1.11.2]
  xthA (C9F11_31945): (GenBank) Exodeoxyribonuclease III [K01142; EC 3.1.11.2]
  nfo (C9F11_11860): (GenBank) putative endonuclease 4 [K01151; EC 3.1.21.2]
  polA3 (C9F11_11240): (GenBank) DNA polymerase I [K02335; EC 2.7.7.7]
  ligA (C9F11_28485): (GenBank) DNA ligase [K01972; EC 6.5.1.2]
